Biosynthesis of cofactors - Neorhizobium petrolearium (part 2 of 2)
KEGG pathway npm01240
Organism: Neorhizobium petrolearium (Prokaryotes > Bacteria > Alphaproteobacteria > Neorhizobium)
The steps and any description are KEGG's general ones. This genome's genes are matched to them by orthology.
Only part of this genome's gene assignments is listed here.

## Riboflavin biosynthesis, plants and bacteria, GTP => riboflavin/FMN/FAD (module M00125, partly present)
Step 9: FMN => FAD. ATP + FMN <=> Diphosphate + FAD (R00161, EC 2.7.7.2). Catalysed by riboflavin kinase / FMN adenylyltransferase: QEO92_02210.

## Pimeloyl-ACP biosynthesis, BioC-BioH pathway, malonyl-ACP => pimeloyl-ACP (module M00572, partly present)
Step 1: Malonyl-[acyl-carrier protein] => Malonyl-[acp] methyl ester. Reaction R09543.
Step 2: Malonyl-[acp] methyl ester => 3-Ketoglutaryl-[acp] methyl ester. Malonyl-[acp] methyl ester + Malonyl-[acyl-carrier protein] <=> 3-Ketoglutaryl-[acp] methyl ester + CO2 + Acyl-carrier protein (R10115, EC 2.3.1.179, 2.3.1.41). Catalysed by 3-oxoacyl-[acyl-carrier-protein] synthase I: fabB (QEO92_25210); 3-oxoacyl-[acyl-carrier-protein] synthase II: fabF (QEO92_04970), QEO92_10450, QEO92_10455.
Step 3: 3-Ketoglutaryl-[acp] methyl ester => 3-Hydroxyglutaryl-[acp] methyl ester. 3-Ketoglutaryl-[acp] methyl ester + NADPH + H+ <=> 3-Hydroxyglutaryl-[acp] methyl ester + NADP+ (R10116, EC 1.1.1.100). Catalysed by 3-oxoacyl-[acyl-carrier protein] reductase: QEO92_04345, fabG (QEO92_04960), fabG (QEO92_05865), fabG (QEO92_07550), QEO92_07915, QEO92_13680, QEO92_14145, QEO92_18890, QEO92_18965, QEO92_20155, QEO92_20965, QEO92_22860, QEO92_24015, QEO92_28135.
Step 4: 3-Hydroxyglutaryl-[acp] methyl ester => Enoylglutaryl-[acp] methyl ester. 3-Hydroxyglutaryl-[acp] methyl ester <=> Enoylglutaryl-[acp] methyl ester + H2O (R10117, EC 4.2.1.59). Catalysed by 3-hydroxyacyl-[acyl-carrier-protein] dehydratase: fabZ (QEO92_08700), QEO92_10460.
Step 5: Enoylglutaryl-[acp] methyl ester => Glutaryl-[acp] methyl ester. Enoylglutaryl-[acp] methyl ester + NADPH + H+ <=> Glutaryl-[acp] methyl ester + NADP+ (R10118, EC 1.3.1.10). Catalysed by enoyl-[acyl-carrier protein] reductase I: fabI (QEO92_02825), fabI (QEO92_25205).
Step 6: Glutaryl-[acp] methyl ester => 3-Ketopimeloyl-[acp] methyl ester. Glutaryl-[acp] methyl ester + Malonyl-[acyl-carrier protein] <=> 3-Ketopimeloyl-[acp] methyl ester + CO2 + Acyl-carrier protein (R10119, EC 2.3.1.179, 2.3.1.41). Catalysed by 3-oxoacyl-[acyl-carrier-protein] synthase I: fabB; 3-oxoacyl-[acyl-carrier-protein] synthase II: fabF, QEO92_10450, QEO92_10455.
Step 7: 3-Ketopimeloyl-[acp] methyl ester => 3-Hydroxypimeloyl-[acp] methyl ester. 3-Ketopimeloyl-[acp] methyl ester + NADPH + H+ <=> 3-Hydroxypimeloyl-[acp] methyl ester + NADP+ (R10120, EC 1.1.1.100). Catalysed by 3-oxoacyl-[acyl-carrier protein] reductase: QEO92_04345, fabG, QEO92_07915, QEO92_13680, QEO92_14145, QEO92_18890, QEO92_18965, QEO92_20155, QEO92_20965, QEO92_22860, QEO92_24015, QEO92_28135.
Step 8: 3-Hydroxypimeloyl-[acp] methyl ester => Enoylpimeloyl-[acp] methyl ester. 3-Hydroxypimeloyl-[acp] methyl ester <=> Enoylpimeloyl-[acp] methyl ester + H2O (R10121, EC 4.2.1.59). Catalysed by 3-hydroxyacyl-[acyl-carrier-protein] dehydratase: fabZ, QEO92_10460.
Step 9: Enoylpimeloyl-[acp] methyl ester => Pimeloyl-[acyl-carrier protein] methyl ester. Enoylpimeloyl-[acp] methyl ester + NADPH + H+ <=> Pimeloyl-[acyl-carrier protein] methyl ester + NADP+ (R10122, EC 1.3.1.10). Catalysed by enoyl-[acyl-carrier protein] reductase I: fabI.
Step 10: Pimeloyl-[acyl-carrier protein] methyl ester => Pimeloyl-[acyl-carrier protein]. Reaction R09725.

## Ubiquinone biosynthesis, O2-independent, prokaryotes, chorismate (+ polyprenyl-PP) => ubiquinol (module M00989, partly present)
Step 1: Chorismate <=> 4-Hydroxybenzoate. Reaction R01302.
Step 2: 4-Hydroxybenzoate + all-trans-Polyprenyl diphosphate => 4-Hydroxy-3-polyprenylbenzoate. all-trans-Polyprenyl diphosphate + 4-Hydroxybenzoate <=> 4-Hydroxy-3-polyprenylbenzoate + Diphosphate (R05000, EC 2.5.1.39). Catalysed by 4-hydroxybenzoate polyprenyltransferase: ubiA (QEO92_02520).
Step 3: 4-Hydroxy-3-polyprenylbenzoate => 2-Polyprenylphenol. 2-Polyprenylphenol + CO2 <=> 4-Hydroxy-3-polyprenylbenzoate (R04985, EC 4.1.1.98). Catalysed by 4-hydroxy-3-polyprenylbenzoate decarboxylase: QEO92_30600; flavin prenyltransferase: QEO92_29955.
Step 4: 2-Polyprenylphenol => 2-Polyprenyl-6-hydroxyphenol. 2-Polyprenylphenol + Prephenate + Acceptor <=> 2-Polyprenyl-6-hydroxyphenol + Phenylpyruvate + CO2 + Reduced acceptor (R13439, EC 1.97.1.15). Catalysed by 2-(all-trans-polyprenyl)phenol 6-hydroxylase (prephenate) UbiU: QEO92_30565; 2-(all-trans-polyprenyl)phenol 6-hydroxylase (prephenate) UbiV: QEO92_30560.
Step 5: 2-Polyprenyl-6-hydroxyphenol => 2-Polyprenyl-6-methoxyphenol. 2-Polyprenyl-6-hydroxyphenol + S-Adenosyl-L-methionine <=> 2-Polyprenyl-6-methoxyphenol + S-Adenosyl-L-homocysteine (R08769, EC 2.1.1.222). Catalysed by 2-polyprenyl-6-hydroxyphenyl methylase / 3-demethylubiquinone-9 3-methyltransferase: ubiG (QEO92_20420).
Step 6: 2-Polyprenyl-6-methoxyphenol => 2-Methoxy-6-all-trans-polyprenyl-1,4-benzoquinol. 2-Polyprenyl-6-methoxyphenol + Prephenate + Acceptor <=> 2-Methoxy-6-all-trans-polyprenyl-1,4-benzoquinol + Phenylpyruvate + CO2 + Reduced acceptor (R13440, EC 1.97.1.15). Catalysed by 2-(all-trans-polyprenyl)phenol 6-hydroxylase (prephenate) UbiU: QEO92_30565; 2-(all-trans-polyprenyl)phenol 6-hydroxylase (prephenate) UbiV: QEO92_30560.
Step 7: 2-Methoxy-6-all-trans-polyprenyl-1,4-benzoquinol => 5-Methoxy-2-methyl-3-(all-trans-polyprenyl)benzene-1,4-diol. S-Adenosyl-L-methionine + 2-Methoxy-6-all-trans-polyprenyl-1,4-benzoquinol <=> S-Adenosyl-L-homocysteine + 5-Methoxy-2-methyl-3-(all-trans-polyprenyl)benzene-1,4-diol (R09737, EC 2.1.1.201). Catalysed by demethylmenaquinone methyltransferase / 2-methoxy-6-polyprenyl-1,4-benzoquinol methylase: ubiE (QEO92_26830).
Step 8: 5-Methoxy-2-methyl-3-(all-trans-polyprenyl)benzene-1,4-diol => 3-Demethylubiquinol. 5-Methoxy-2-methyl-3-(all-trans-polyprenyl)benzene-1,4-diol + Prephenate + Acceptor <=> 3-Demethylubiquinol + Phenylpyruvate + CO2 + Reduced acceptor (R13441, EC 1.97.1.15). Catalysed by 2-(all-trans-polyprenyl)phenol 6-hydroxylase (prephenate) UbiU: QEO92_30565; 2-(all-trans-polyprenyl)phenol 6-hydroxylase (prephenate) UbiV: QEO92_30560.
Step 9: 3-Demethylubiquinol => Ubiquinol. S-Adenosyl-L-methionine + 3-Demethylubiquinol <=> S-Adenosyl-L-homocysteine + Ubiquinol (R12657, EC 2.1.1.64). Catalysed by 2-polyprenyl-6-hydroxyphenyl methylase / 3-demethylubiquinone-9 3-methyltransferase: ubiG.

## De novo pyrimidine biosynthesis, glutamine (+ PRPP) => UMP (module M00051, partly present)
Step 1: L-Glutamine => Carbamoyl phosphate. 2 ATP + L-Glutamine + HCO3- + H2O <=> 2 ADP + Orthophosphate + L-Glutamate + Carbamoyl phosphate (R00575, EC 6.3.5.5). Catalysed by carbamoyl-phosphate synthase large subunit: carB (QEO92_12285); carbamoyl-phosphate synthase small subunit: carA (QEO92_12230).
Step 2: Carbamoyl phosphate => N-Carbamoyl-L-aspartate. Carbamoyl phosphate + L-Aspartate <=> Orthophosphate + N-Carbamoyl-L-aspartate (R01397, EC 2.1.3.2). Catalysed by aspartate carbamoyltransferase catalytic subunit: QEO92_06745.
Step 3: N-Carbamoyl-L-aspartate => (S)-Dihydroorotate. (S)-Dihydroorotate + H2O <=> N-Carbamoyl-L-aspartate (R01993, EC 3.5.2.3). Catalysed by dihydroorotase: pyrC (QEO92_00430), QEO92_06740, QEO92_18780, QEO92_28125.
Step 4: (S)-Dihydroorotate => Orotate. (S)-Dihydroorotate + Quinone <=> Orotate + Hydroquinone (R01868, EC 1.3.5.2). Catalysed by dihydroorotate dehydrogenase: QEO92_00950.
Step 5: Orotate + 5-Phospho-alpha-D-ribose 1-diphosphate => Orotidine 5'-phosphate. Orotidine 5'-phosphate + Diphosphate <=> Orotate + 5-Phospho-alpha-D-ribose 1-diphosphate (R01870, EC 2.4.2.10). Catalysed by orotate phosphoribosyltransferase: QEO92_00440.
Step 6: Orotidine 5'-phosphate => UMP. Orotidine 5'-phosphate <=> UMP + CO2 (R00965, EC 4.1.1.23). Catalysed by orotidine-5'-phosphate decarboxylase: pyrF (QEO92_26660).

## NAD biosynthesis, tryptophan => quinolinate => NAD (module M00912, partly present)
Step 1: L-Tryptophan => L-Formylkynurenine. L-Tryptophan + Oxygen <=> L-Formylkynurenine (R00678, EC 1.13.11.11). Catalysed by tryptophan 2,3-dioxygenase: kynA (QEO92_30475).
Step 2: L-Formylkynurenine => L-Kynurenine. Reaction R01959.
Step 3: L-Kynurenine => 3-Hydroxy-L-kynurenine. Reaction R01960.
Step 4: 3-Hydroxy-L-kynurenine => 3-Hydroxyanthranilate. 3-Hydroxy-L-kynurenine + H2O <=> 3-Hydroxyanthranilate + L-Alanine (R02668, EC 3.7.1.3). Catalysed by kynureninase: kynU (QEO92_23225).
Step 5: 3-Hydroxyanthranilate => 2-Amino-3-carboxymuconate semialdehyde. Reaction R02665.
Step 6: 2-Amino-3-carboxymuconate semialdehyde => Quinolinate. Quinolinate + H2O <=> 2-Amino-3-carboxymuconate semialdehyde (R04293). Non-enzymatic.
Step 7: Quinolinate => Nicotinate D-ribonucleotide. Reaction R03348 (nadC), as in step 3 of module M00115.
Step 8: Nicotinate D-ribonucleotide => Deamino-NAD+. Reaction R03005 (QEO92_23350), as in step 4 of module M00115.
Step 9: Deamino-NAD+ => NAD+. Reaction R00189 (nadE, QEO92_09260), as in step 5 of module M00115. Alternatively: Reaction R00257 (QEO92_24500), as in step 5 of module M00115.

## Pyridoxal phosphate biosynthesis, erythrose-4P => pyridoxal-P (module M00124, partly present)
Step 1: D-Erythrose 4-phosphate <=> 4-Phospho-D-erythronate. Reaction R01825.
Step 2: 4-Phospho-D-erythronate <=> 2-Oxo-3-hydroxy-4-phosphobutanoate. Reaction R04210.
Step 3: 2-Oxo-3-hydroxy-4-phosphobutanoate <=> O-Phospho-4-hydroxy-L-threonine. O-Phospho-4-hydroxy-L-threonine + 2-Oxoglutarate <=> 2-Oxo-3-hydroxy-4-phosphobutanoate + L-Glutamate (R05085, EC 2.6.1.52). Catalysed by phosphoserine aminotransferase: QEO92_16285.
Step 4: O-Phospho-4-hydroxy-L-threonine => 2-Amino-3-oxo-4-phosphonooxybutyrate. O-Phospho-4-hydroxy-L-threonine + NAD+ <=> 2-Amino-3-oxo-4-phosphonooxybutyrate + NADH + H+ (R05681, EC 1.1.1.262). Catalysed by 4-hydroxythreonine-4-phosphate dehydrogenase: pdxA (QEO92_05005).
Step 5: 2-Amino-3-oxo-4-phosphonooxybutyrate => 3-Amino-2-oxopropyl phosphate. 2-Amino-3-oxo-4-phosphonooxybutyrate <=> 3-Amino-2-oxopropyl phosphate + CO2 (R07406, EC 1.1.1.262). Catalysed by 4-hydroxythreonine-4-phosphate dehydrogenase: pdxA.
Step 6: 3-Amino-2-oxopropyl phosphate => Pyridoxine phosphate. 3-Amino-2-oxopropyl phosphate + 1-Deoxy-D-xylulose 5-phosphate <=> Pyridoxine phosphate + Orthophosphate + 2 H2O (R05838, EC 2.6.99.2). Catalysed by pyridoxine 5-phosphate synthase: QEO92_10785.
Step 7: Pyridoxine phosphate => Pyridoxal phosphate. Pyridoxine phosphate + Oxygen <=> Hydrogen peroxide + Pyridoxal phosphate (R00278, EC 1.4.3.5). Catalysed by pyridoxamine 5'-phosphate oxidase: pdxH (QEO92_02840).

## Pantothenate biosynthesis, valine/L-aspartate => pantothenate (module M00119, partly present)
Step 1: L-Valine <=> 3-Methyl-2-oxobutanoic acid. L-Valine + 2-Oxoglutarate <=> 3-Methyl-2-oxobutanoic acid + L-Glutamate (R01214, EC 2.6.1.42). Catalysed by branched-chain amino acid aminotransferase: QEO92_03620, QEO92_15105, QEO92_31155.
Step 2: 3-Methyl-2-oxobutanoic acid => 2-Dehydropantoate. 5,10-Methylenetetrahydrofolate + 3-Methyl-2-oxobutanoic acid + H2O <=> Tetrahydrofolate + 2-Dehydropantoate (R01226, EC 2.1.2.11). Catalysed by 3-methyl-2-oxobutanoate hydroxymethyltransferase: panB (QEO92_27635).
Step 3: 2-Dehydropantoate => (R)-Pantoate. (R)-Pantoate + NADP+ <=> 2-Dehydropantoate + NADPH + H+ (R02472, EC 1.1.1.169). Catalysed by 2-dehydropantoate 2-reductase: QEO92_07430, QEO92_13685, QEO92_29530.
Step 4: New starting compound: L-Aspartate => beta-Alanine. Reaction R00489.
Step 5: (R)-Pantoate + beta-Alanine => Pantothenate. ATP + (R)-Pantoate + beta-Alanine <=> AMP + Diphosphate + Pantothenate (R02473, EC 6.3.2.1). Catalysed by pantoate--beta-alanine ligase: panC (QEO92_27630).

## Thiamine biosynthesis, archaea, AIR (+ NAD+) => TMP/TPP (module M00896, partly present)
Step 1: Glycine + NAD+ => ADP-5-ethyl-4-methylthiazole-2-carboxylate. Reaction R12026.
Step 2: ADP-5-ethyl-4-methylthiazole-2-carboxylate => 2-(2-Carboxy-4-methylthiazol-5-yl)ethyl phosphate. Reaction R10711.
Step 3: New starting compound: Aminoimidazole ribotide => 4-Amino-2-methyl-5-(phosphooxymethyl)pyrimidine. Aminoimidazole ribotide + S-Adenosyl-L-methionine <=> 4-Amino-2-methyl-5-(phosphooxymethyl)pyrimidine + 5'-Deoxyadenosine + L-Methionine + Formate + CO (R03472, EC 4.1.99.17). Catalysed by phosphomethylpyrimidine synthase: thiC (QEO92_23015).
Step 4: 4-Amino-2-methyl-5-(phosphooxymethyl)pyrimidine => 4-Amino-5-hydroxymethyl-2-methylpyrimidine diphosphate. ATP + 4-Amino-2-methyl-5-(phosphooxymethyl)pyrimidine <=> ADP + 4-Amino-5-hydroxymethyl-2-methylpyrimidine diphosphate (R04509, EC 2.7.4.7). Catalysed by hydroxymethylpyrimidine/phosphomethylpyrimidine kinase: thiD (QEO92_26925).
Step 5: 4-Amino-5-hydroxymethyl-2-methylpyrimidine diphosphate + 2-(2-Carboxy-4-methylthiazol-5-yl)ethyl phosphate => Thiamin monophosphate. 4-Amino-5-hydroxymethyl-2-methylpyrimidine diphosphate + 2-(2-Carboxy-4-methylthiazol-5-yl)ethyl phosphate <=> Thiamin monophosphate + Diphosphate + CO2 (R10712, EC 2.5.1.3). Catalysed by thiamine-phosphate pyrophosphorylase: QEO92_16600, thiE (QEO92_26930).
Step 6: Thiamin monophosphate => Thiamin diphosphate. Reaction R00617.

## Further reactions
Demethylmenaquinol => Menaquinol. Demethylmenaquinol + S-Adenosyl-L-methionine <=> Menaquinol + S-Adenosyl-L-homocysteine (R09736, EC 2.1.1.163). Catalysed by demethylmenaquinone methyltransferase / 2-methoxy-6-polyprenyl-1,4-benzoquinol methylase: ubiE.
2-Polyprenyl-6-methoxyphenol => 2-Methoxy-6-all-trans-polyprenyl-1,4-benzoquinol. 2-Polyprenyl-6-methoxyphenol + Oxygen <=> 2-Methoxy-6-all-trans-polyprenyl-1,4-benzoquinol + H2O (R12658, EC 1.14.13.-). Catalysed by 2-octaprenyl-6-methoxyphenol hydroxylase: QEO92_09675, QEO92_21800.
Coproporphyrin III => Fe-coproporphyrin III. Fe-coproporphyrin III + 2 H+ <=> Coproporphyrin III + Fe2+ (R11329, EC 4.99.1.9). Catalysed by protoporphyrin/coproporphyrin ferrochelatase: hemH.
Glycine => Iminoglycine. Glycine + Oxygen <=> Iminoglycine + Hydrogen peroxide (R07463, EC 1.4.3.19). Catalysed by glycine oxidase: QEO92_13230.
D-Fructose 6-phosphate => D-Mannose 6-phosphate. D-Mannose 6-phosphate <=> D-Fructose 6-phosphate (R00772, EC 5.3.1.8). Catalysed by mannose-6-phosphate isomerase: QEO92_20105.
Glycine => 5-Aminolevulinate. Succinyl-CoA + Glycine <=> 5-Aminolevulinate + CoA + CO2 (R00830, EC 2.3.1.37). Catalysed by 5-aminolevulinate synthase: hemA (QEO92_21150).
Sirohydrochlorin => Siroheme. Siroheme + 2 H+ <=> Fe2+ + Sirohydrochlorin (R02864, EC 4.99.1.4). Catalysed by uroporphyrin-III C-methyltransferase / precorrin-2 dehydrogenase / sirohydrochlorin ferrochelatase: cysG.
D-Glucose 1-phosphate => UDP-glucose. UTP + D-Glucose 1-phosphate <=> Diphosphate + UDP-glucose (R00289, EC 2.7.7.9). Catalysed by UTP--glucose-1-phosphate uridylyltransferase: galU (QEO92_16765), QEO92_18230.
UDP-glucose => UDP-glucuronate. UDP-glucose + H2O + 2 NAD+ <=> UDP-glucuronate + 2 NADH + 2 H+ (R00286, EC 1.1.1.22). Catalysed by UDPglucose 6-dehydrogenase: QEO92_07120.
L-Gulonate => L-Gulono-1,4-lactone. L-Gulono-1,4-lactone + H2O <=> L-Gulonate (R02933, EC 3.1.1.17). Catalysed by gluconolactonase: QEO92_20915.
Thiamin monophosphate => Thiamine. Thiamin monophosphate + H2O <=> Thiamine + Orthophosphate (R02135, EC 3.1.3.1). Catalysed by alkaline phosphatase: QEO92_25500.
Thiamine => Thiamin diphosphate. ATP + Thiamine <=> AMP + Thiamin diphosphate (R00619, EC 2.7.6.2). Catalysed by thiamine pyrophosphokinase: QEO92_21865.
Pimeloyl-[acyl-carrier protein] => 8-Amino-7-oxononanoate. Pimeloyl-[acyl-carrier protein] + L-Alanine <=> 8-Amino-7-oxononanoate + Acyl-carrier protein + CO2 (R10124, EC 2.3.1.47). Catalysed by 8-amino-7-oxononanoate synthase: QEO92_05640.
Pimeloyl-CoA => 8-Amino-7-oxononanoate. Pimeloyl-CoA + L-Alanine <=> 8-Amino-7-oxononanoate + CoA + CO2 (R03210, EC 2.3.1.47). Catalysed by 8-amino-7-oxononanoate synthase: QEO92_05640.
D-Glyceraldehyde 3-phosphate => (5-Formylfuran-3-yl)methyl phosphate. (5-Formylfuran-3-yl)methyl phosphate + Orthophosphate + 2 H2O <=> 2 D-Glyceraldehyde 3-phosphate (R10935, EC 4.2.3.153). Catalysed by (5-formylfuran-3-yl)methyl phosphate synthase: QEO92_19270.
[5-(Aminomethyl)furan-3-yl]methyl diphosphate + gamma-Glutamyltyramine => (4-{4-[2-(gamma-L-Glutamylamino)ethyl]phenoxymethyl}furan-2-yl)methanamine. [5-(Aminomethyl)furan-3-yl]methyl diphosphate + gamma-Glutamyltyramine <=> (4-{4-[2-(gamma-L-Glutamylamino)ethyl]phenoxymethyl}furan-2-yl)methanamine + Diphosphate (R11040, EC 2.5.1.131). Catalysed by (4-(4-[2-(gamma-L-glutamylamino)ethyl]phenoxymethyl)furan-2-yl)methanamine synthase: QEO92_19245.
3-Aminopropanal => beta-Alanine. 3-Aminopropanal + NAD+ + H2O <=> beta-Alanine + NADH + H+ (R00904, EC 1.2.1.3). Catalysed by aldehyde dehydrogenase (NAD+): QEO92_16095, QEO92_20010, QEO92_27485.
Chorismate => 4-Amino-4-deoxychorismate. Chorismate + L-Glutamine <=> 4-Amino-4-deoxychorismate + L-Glutamate (R01716, EC 2.6.1.85). Catalysed by para-aminobenzoate synthetase component I: QEO92_16690.
4-Amino-4-deoxychorismate => 4-Aminobenzoate. 4-Amino-4-deoxychorismate <=> 4-Aminobenzoate + Pyruvate (R05553, EC 4.1.3.38). Catalysed by 4-amino-4-deoxychorismate lyase: QEO92_16695.
Phylloquinone => Phylloquinol. Phylloquinone + NADH + H+ <=> Phylloquinol + NAD+ (R03816, EC 1.6.5.2). Catalysed by NAD(P)H dehydrogenase (quinone): QEO92_02255, QEO92_26315; NAD(P)H dehydrogenase (quinone): wrbA (QEO92_07670); NAD(P)H dehydrogenase (quinone): QEO92_10770.
Heme => Heme O. Heme + H2O + trans,trans-Farnesyl diphosphate <=> Heme O + Diphosphate (R07411, EC 2.5.1.141). Catalysed by heme o synthase: QEO92_02890.
Heme O => Heme A. Heme O + H2O + 2 Acceptor <=> Heme A + 2 Reduced acceptor (R07412, EC 1.17.99.9). Catalysed by heme a synthase: QEO92_05465.
GTP => 7,8-Dihydroneopterin 3'-triphosphate. GTP + H2O <=> 7,8-Dihydroneopterin 3'-triphosphate + Formate (R00424, EC 3.5.4.16). Catalysed by GTP cyclohydrolase IA: folE.
4-Methyl-5-(2-phosphooxyethyl)thiazole + 4-Amino-5-hydroxymethyl-2-methylpyrimidine diphosphate => Thiamin monophosphate. 4-Amino-5-hydroxymethyl-2-methylpyrimidine diphosphate + 4-Methyl-5-(2-phosphooxyethyl)thiazole <=> Diphosphate + Thiamin monophosphate (R03223, EC 2.5.1.3). Catalysed by thiamine-phosphate pyrophosphorylase: QEO92_16600, thiE.
Menaquinone => Menaquinol. Menaquinone + H+ + NADH <=> Menaquinol + NAD+ (R02964, EC 1.6.5.2). Catalysed by NAD(P)H dehydrogenase (quinone): QEO92_02255, QEO92_26315; NAD(P)H dehydrogenase (quinone): wrbA; NAD(P)H dehydrogenase (quinone): QEO92_10770.
NAD+ => NADP+. ATP + NAD+ <=> ADP + NADP+ (R00104, EC 2.7.1.23). Catalysed by NAD+ kinase: QEO92_06900.
Dihydrofolate <=> Folate. Dihydrofolate + NAD+ <=> Folate + NADH + H+ (R02235, EC 1.5.1.3). Catalysed by dihydrofolate reductase: QEO92_10900.
Folate => Tetrahydrofolate. Tetrahydrofolate + 2 NAD+ <=> Folate + 2 NADH + 2 H+ (R00937, EC 1.5.1.3). Catalysed by dihydrofolate reductase: QEO92_10900.
Tetrahydrofolate <=> THF-L-glutamate. ATP + Tetrahydrofolate + L-Glutamate <=> ADP + Orthophosphate + THF-L-glutamate (R00942, EC 6.3.2.17). Catalysed by dihydrofolate synthase / folylpolyglutamate synthase: QEO92_23695.
Folate => Tetrahydrofolate. Tetrahydrofolate + 2 NADP+ <=> Folate + 2 NADPH + 2 H+ (R00940, EC 1.5.1.3). Catalysed by dihydrofolate reductase: QEO92_10900.
Dihydrofolate <=> Folate. Dihydrofolate + NADP+ <=> Folate + NADPH + H+ (R02236, EC 1.5.1.3). Catalysed by dihydrofolate reductase: QEO92_10900.
UDP-glucuronate <=> UDP-D-galacturonate (R01385, EC 5.1.3.6). Catalysed by UDP-glucuronate 4-epimerase: QEO92_14350, QEO92_25925.
Thiamine => 5-(2-Hydroxyethyl)-4-methylthiazole + 4-Amino-5-hydroxymethyl-2-methylpyrimidine. Thiamine + H2O <=> 4-Amino-5-hydroxymethyl-2-methylpyrimidine + 5-(2-Hydroxyethyl)-4-methylthiazole + H+ (R02133, EC 3.5.99.2). Catalysed by thiaminase (transcriptional activator TenA): QEO92_30115.
4-Amino-5-hydroxymethyl-2-methylpyrimidine => 4-Amino-2-methyl-5-(phosphooxymethyl)pyrimidine. ATP + 4-Amino-5-hydroxymethyl-2-methylpyrimidine <=> ADP + 4-Amino-2-methyl-5-(phosphooxymethyl)pyrimidine (R03471, EC 2.7.1.49). Catalysed by hydroxymethylpyrimidine/phosphomethylpyrimidine kinase: thiD.
5-(2-Hydroxyethyl)-4-methylthiazole => 4-Methyl-5-(2-phosphooxyethyl)thiazole. ATP + 5-(2-Hydroxyethyl)-4-methylthiazole <=> ADP + 4-Methyl-5-(2-phosphooxyethyl)thiazole (R04448, EC 2.7.1.50). Catalysed by hydroxyethylthiazole kinase: thiM (QEO92_26935).
Enzyme N6-(dihydrolipoyl)lysine <=> Enzyme N6-(lipoyl)lysine. Enzyme N6-(dihydrolipoyl)lysine + NAD+ <=> Enzyme N6-(lipoyl)lysine + NADH + H+ (R07618, EC 1.8.1.4). Catalysed by dihydrolipoyl dehydrogenase: lpdA (QEO92_08780), lpdA (QEO92_16175), lpdA (QEO92_21315).
Pyridoxal <=> Pyridoxal phosphate. ATP + Pyridoxal <=> ADP + Pyridoxal phosphate (R00174, EC 2.7.1.35). Catalysed by pyridoxine kinase: pdxY (QEO92_23465).
L-Methionine => S-Adenosyl-L-methionine. Orthophosphate + Diphosphate + S-Adenosyl-L-methionine <=> ATP + L-Methionine + H2O (R00177, EC 2.5.1.6). Catalysed by S-adenosylmethionine synthetase: metK (QEO92_00240).
Nicotinamide => Nicotinate. Nicotinamide + H2O <=> Nicotinate + Ammonia (R01268, EC 3.5.1.19). Catalysed by nicotinamidase/pyrazinamidase: pncA (QEO92_11090).
Nicotinate => Nicotinate D-ribonucleotide. Nicotinate D-ribonucleotide + Diphosphate + ADP + Orthophosphate <=> Nicotinate + 5-Phospho-alpha-D-ribose 1-diphosphate + ATP + H2O + H+ (R01724, EC 6.3.4.21). Catalysed by nicotinate phosphoribosyltransferase: pncB (QEO92_25905).
Cob(I)alamin => Cobamide coenzyme. ATP + Cob(I)alamin <=> Triphosphate + Cobamide coenzyme (R01492, EC 2.5.1.17). Catalysed by cob(I)alamin adenosyltransferase: QEO92_20585; cob(I)alamin adenosyltransferase: cobO.
Pyridoxine <=> Pyridoxine phosphate. ATP + Pyridoxine <=> ADP + Pyridoxine phosphate (R01909, EC 2.7.1.35). Catalysed by pyridoxine kinase: pdxY.
3-(4-Hydroxyphenyl)pyruvate => Homogentisate. 3-(4-Hydroxyphenyl)pyruvate + Oxygen <=> Homogentisate + CO2 (R02521, EC 1.13.11.27). Catalysed by 4-hydroxyphenylpyruvate dioxygenase: hppD (QEO92_18825).
5,6,7,8-Tetrahydromethanopterin => Tetrahydrosarcinapterin. ATP + 5,6,7,8-Tetrahydromethanopterin + L-Glutamate <=> ADP + Orthophosphate + Tetrahydrosarcinapterin (R09594, EC 6.3.2.33). Catalysed by tetrahydromethanopterin:alpha-L-glutamate ligase: QEO92_19225.
L-Cysteine => [Enzyme]-S-sulfanylcysteine. [Enzyme]-cysteine + L-Cysteine <=> [Enzyme]-S-sulfanylcysteine + L-Alanine (R07460, EC 2.8.1.7). Catalysed by cysteine desulfurase: QEO92_09590.
Reduced FMN => Dimethylbenzimidazole. Reduced FMN + Oxygen <=> Dimethylbenzimidazole + D-Erythrose 4-phosphate + H2O (R09083, EC 1.13.11.79). Catalysed by 5,6-dimethylbenzimidazole synthase: bluB (QEO92_09265).
7,8-Dihydromethanopterin => 5,6,7,8-Tetrahydromethanopterin. 5,6,7,8-Tetrahydromethanopterin + Acceptor <=> 7,8-Dihydromethanopterin + Reduced acceptor (R10802, EC 1.5.99.15). Catalysed by dihydromethanopterin reductase (acceptor): QEO92_19260.
7,8-Dihydrobiopterin => Tetrahydrobiopterin. Tetrahydrobiopterin + NADP+ <=> 7,8-Dihydrobiopterin + NADPH + H+ (R11765, EC 1.5.1.3). Catalysed by dihydrofolate reductase: QEO92_10900.
THF-polyglutamate <=> THF-polyglutamate. ATP + THF-polyglutamate(n) + L-Glutamate <=> ADP + Orthophosphate + THF-polyglutamate(n+1) (R04241, EC 6.3.2.17). Catalysed by dihydrofolate synthase / folylpolyglutamate synthase: QEO92_23695.

## Modules complete in this genome
Tetrahydrofolate biosynthesis, GTP => THF (M00126)
Adenine ribonucleotide biosynthesis, IMP => ADP,ATP (M00049)
Pyrimidine ribonucleotide biosynthesis, UMP => UDP/UTP,CDP/CTP (M00052)
C1-unit interconversion, prokaryotes (M00140)
NAD biosynthesis, aspartate => quinolinate => NAD (M00115)
Glutathione biosynthesis, glutamate => glutathione (M00118)
Coenzyme A biosynthesis, pantothenate => CoA (M00120)
Lipoic acid biosynthesis, plants and bacteria, octanoyl-ACP => dihydrolipoyl-E2/H (M00881)
Molybdenum cofactor biosynthesis, GTP => molybdenum cofactor (M00880)
